BiGGr 562_61487: Arginine and proline metabolism
Organism: Escherichia coli (genome 562.61487)
38 reactions and 39 genes.
The model file names no subsystems; reactions are grouped by the subsystem or pathway that their identifiers have in BiGG, VMH, KEGG or MetaCyc, so a group may be only a fragment of its pathway.

1. acetylornithine deacetylase, EC 3.5.1.14, 3.5.1.16
   N(2)-acetyl-L-ornithine + water -> acetate + L-ornithinium(1+)  (cytosol)
   Genes: FPCKPFFP_03042

2. ornithine carbamoyltransferase
   carbamoyl phosphate(2-) + L-ornithinium(1+) <-> L-citrulline + hydron + hydrogenphosphate  (cytosol)
   Genes: FPCKPFFP_03481 or FPCKPFFP_03481

3. argininosuccinate synthase, EC 6.3.4.5
   L-aspartate(1-) + ATP(4-) + L-citrulline -> adenosine 5'-monophosphate(2-) + (N(omega)-L-arginino)succinate(1-) + hydron + diphosphate(3-)  (cytosol)
   Genes: FPCKPFFP_02161

4. argininosuccinate lyase, EC 4.3.2.1
   (N(omega)-L-arginino)succinate(1-) <-> L-argininium(1+) + fumarate(2-)  (cytosol)
   Genes: FPCKPFFP_03045

5. arginine decarboxylase, EC 4.1.1.19
   L-argininium(1+) + hydron -> agmatinium(2+) + carbon dioxide  (cytosol)
   Genes: FPCKPFFP_03208

6. agmatinase, EC 3.5.3.11
   agmatinium(2+) + water -> 1,4-butanediammonium + carbamimidic acid  (cytosol)
   Genes: FPCKPFFP_01704

7. Putrescine Transaminase, EC 2.6.1.29, 2.6.1.82
   2-oxoglutarate(2-) + 1,4-butanediammonium -> 4-ammoniobutanal + L-glutamate(1-)  (cytosol)
   Genes: FPCKPFFP_02070

8. Aminobutyraldehyde dehydrogenase, EC 1.2.1.-, 1.2.1.19, 1.2.1.3
   4-ammoniobutanal + water + NAD(1-) -> gamma-aminobutyric acid + 2 hydron + NADH(2-)  (cytosol)
   Genes: FPCKPFFP_00173

9. 4-aminobutyrate transaminase, EC 2.6.1.19
   gamma-aminobutyric acid + 2-oxoglutarate(2-) -> L-glutamate(1-) + 4-oxobutanoate  (cytosol)
   Genes: FPCKPFFP_01387 or FPCKPFFP_00081

10. acetylornithine transaminase, EC 2.6.1.11
   N(2)-acetyl-L-ornithine + 2-oxoglutarate(2-) <-> 2-acetamido-5-oxopentanoate + L-glutamate(1-)  (cytosol)
   Genes: FPCKPFFP_00522 or FPCKPFFP_02342 or FPCKPFFP_01387 or FPCKPFFP_00081

11. N-acetyl-g-glutamyl-phosphate reductase, EC 1.2.1.38
   2-acetamido-5-oxopentanoate + NADP(3-) + hydrogenphosphate <-> N-acetyl-L-gamma-glutamyl phosphate(3-) + hydron + NADPH(4-)  (cytosol)
   Genes: FPCKPFFP_03043

12. glutamate-5-semialdehyde dehydrogenase, EC 1.2.1.41
   L-gamma-glutamyl phosphate(2-) + hydron + NADPH(4-) -> L-glutamic 5-semialdehyde zwitterion + NADP(3-) + hydrogenphosphate  (cytosol)
   Genes: FPCKPFFP_03955

13. L-glutamate 5-semialdehyde dehydratase (spontaneous)
   L-glutamic 5-semialdehyde zwitterion -> (S)-1-pyrroline-5-carboxylate + water + hydron  (cytosol)
   Genes: none (spontaneous)

14. adenosylmethionine decarboxylase, EC 4.1.1.50
   (S)-S-adenosyl-L-methionine + hydron -> S-adenosylmethioninaminium + carbon dioxide  (cytosol)
   Genes: FPCKPFFP_03743

15. spermidine synthase, EC 2.5.1.16
   S-adenosylmethioninaminium + 1,4-butanediammonium -> 5'-S-methyl-5'-thioadenosine + hydron + spermidine(3+)  (cytosol)
   Genes: FPCKPFFP_03744

16. methylthioadenosine nucleosidase, EC 3.2.2.16, 3.2.2.9
   5'-S-methyl-5'-thioadenosine + water -> S-methyl-5-thio-D-ribofuranose + adenine  (cytosol)
   Genes: FPCKPFFP_03783

17. pyrroline-5-carboxylate reductase, EC 1.5.1.2
   (S)-1-pyrroline-5-carboxylate + 2 hydron + NADPH(4-) -> NADP(3-) + L-proline  (cytosol)
   Genes: FPCKPFFP_04056

18. succinate-semialdehyde dehydrogenase (NADP), EC 1.2.1.16, 1.2.1.79
   water + NADP(3-) + 4-oxobutanoate -> 2 hydron + NADPH(4-) + succinate(2-)  (cytosol)
   Genes: FPCKPFFP_00251 or FPCKPFFP_01386

19. Succinylarginine dihydrolase, EC 3.5.3.23
   2 water + 2 hydron + N(2)-(3-carboxylatopropionyl)-L-arginine(1-) -> carbon dioxide + 2 ammonium + N(2)-succinyl-L-ornithinate(1-)  (cytosol)
   Genes: FPCKPFFP_00519

20. Succinylornithine transaminase, EC 2.6.1.81
   2-oxoglutarate(2-) + N(2)-succinyl-L-ornithinate(1-) -> L-glutamate(1-) + N-succinyl-L-glutamic 5-semialdehyde(2-)  (cytosol)
   Genes: FPCKPFFP_00522

21. glutamate 5-kinase, EC 2.7.2.11
   ATP(4-) + L-glutamate(1-) -> ADP(3-) + L-gamma-glutamyl phosphate(2-)  (cytosol)
   Genes: FPCKPFFP_03954

22. N-acetylglutamate synthase, EC 2.3.1.1
   acetyl-CoA(4-) + L-glutamate(1-) -> N-acetyl-L-glutamate(2-) + coenzyme A(4-) + hydron  (cytosol)
   Genes: FPCKPFFP_01581

23. acetylglutamate kinase, EC 2.7.2.8
   N-acetyl-L-glutamate(2-) + ATP(4-) -> N-acetyl-L-gamma-glutamyl phosphate(3-) + ADP(3-)  (cytosol)
   Genes: FPCKPFFP_03044

24. Ornithine Decarboxylase, EC 4.1.1.17
   hydron + L-ornithinium(1+) -> carbon dioxide + 1,4-butanediammonium  (cytosol)
   Genes: FPCKPFFP_01734 or FPCKPFFP_04381

25. Succinylglutamic semialdehyde dehydrogenase, EC 1.2.1.71
   water + NAD(1-) + N-succinyl-L-glutamic 5-semialdehyde(2-) -> 2 hydron + NADH(2-) + N-(3-carboxylatopropanoyl)-L-glutamate(3-)  (cytosol)
   Genes: FPCKPFFP_00520

26. Succinylglutamate desuccinylase, EC 3.5.1.96
   water + N-(3-carboxylatopropanoyl)-L-glutamate(3-) -> L-glutamate(1-) + succinate(2-)  (cytosol)
   Genes: FPCKPFFP_00518

27. Proline dehydrogenase (q8)
   L-proline + ubiquinone-8 -> (S)-1-pyrroline-5-carboxylate + hydron + ubiquinol-8  (cytosol)
   Genes: FPCKPFFP_04776

28. 1-pyrroline-5-carboxylate dehydrogenase, EC 1.2.1.88, 1.5.1.12
   (S)-1-pyrroline-5-carboxylate + 2 water + NAD(1-) -> L-glutamate(1-) + hydron + NADH(2-)  (cytosol)
   Genes: FPCKPFFP_04776

29. Glutathionylspermidine synthetase, EC 6.3.1.8, 6.3.1.9
   ATP(4-) + glutathionate(1-) + spermidine(3+) -> ADP(3-) + glutathionylspermidinium(2+) + hydron + hydrogenphosphate  (cytosol)
   Genes: FPCKPFFP_01981

30. Glutathionylspermidine amidase, EC 3.5.1.-, 3.5.1.78
   glutathionylspermidinium(2+) + water -> glutathionate(1-) + spermidine(3+)  (cytosol)
   Genes: FPCKPFFP_01981

31. Spermidine acetyltransferase, EC 2.3.1.57
   acetyl-CoA(4-) + spermidine(3+) -> N(1)-acetylspermidinium(2+) + coenzyme A(4-) + hydron  (cytosol)
   Genes: FPCKPFFP_00357

32. Spermidine acetyltransferase (N8), EC 2.3.1.57, 2.6.1.29
   acetyl-CoA(4-) + spermidine(3+) -> coenzyme A(4-) + hydron + N(8)-acetylspermidinium(2+)  (cytosol)
   Genes: FPCKPFFP_00357

33. aminopropylcadaverine synthase, EC 2.5.1, 2.5.1.16
   cadaverine(2+) + S-adenosylmethioninaminium -> 5'-S-methyl-5'-thioadenosine + hydron + aminopropylcadaverine(3+)  (cytosol)
   Genes: FPCKPFFP_03744

34. succinate-semialdehyde dehydrogenase (NAD), EC 1.2.1.16, 1.2.1.24
   water + NAD(1-) + 4-oxobutanoate -> 2 hydron + NADH(2-) + succinate(2-)  (cytosol)
   Genes: FPCKPFFP_00251

35. Arginine succinyltransferase, EC 2.3.1.109
   L-argininium(1+) + succinyl-CoA(5-) -> coenzyme A(4-) + hydron + N(2)-(3-carboxylatopropionyl)-L-arginine(1-)  (cytosol)
   Genes: FPCKPFFP_00521

36. carbamoyl-phosphate synthase (glutamine-hydrolysing), EC 6.3.5.5
   2 ATP(4-) + L-glutamine + water + hydrogencarbonate -> 2 ADP(3-) + carbamoyl phosphate(2-) + L-glutamate(1-) + 2 hydron + hydrogenphosphate  (cytosol)
   Genes: FPCKPFFP_03658 and FPCKPFFP_03659

37. arginine decarboxylase, EC 4.1.1.19
   L-argininium(1+) + hydron -> agmatinium(2+) + carbon dioxide  (periplasm)
   Genes: FPCKPFFP_01706

38. aminopeptidase (pro-gly)
   water + L-prolinylglycine zwitterion -> glycine + L-proline  (cytosol)
   Genes: FPCKPFFP_01284 or FPCKPFFP_04632 or FPCKPFFP_03487 or FPCKPFFP_03949